Methionine Metabolism in an organism or community that the file does not name
Subsystem of F3R08 (sirno/niche_expansion_data), a genome-scale metabolic model of an organism or community that the file does not name. It holds 16 reactions and 17 genes.
The model file names no subsystems; reactions are grouped by the subsystem or pathway that their identifiers have in BiGG, VMH, KEGG or MetaCyc, so a group may be only a fragment of its pathway.

1. Homoserine O trans acetylase, EC 2.3.1.31
   Acetyl-CoA + L-Homoserine <=> CoA + O Acetyl L homoserine  (cytosol)
   Genes: SEED_fig_6666666_304738_peg_1802 or (SEED_fig_6666666_304738_peg_2989 and SEED_fig_6666666_304738_peg_2990)

2. O acetylhomoserine  thiol  lyase, EC 2.5.1.49
   Hydrogen sulfide + O Acetyl L homoserine => Acetate + H+ + L-Homocysteine  (cytosol)
   Genes: SEED_fig_6666666_304738_peg_2513

3. Adenosylhomocysteinase, EC 3.3.1.1
   S-Adenosyl-L-homocysteine + H2O <=> Adenosine + L-Homocysteine  (cytosol)
   Genes: SEED_fig_6666666_304738_peg_2034

4. Methionine synthase, EC 2.1.1.13
   5-Methyltetrahydrofolate + L-Homocysteine => H+ + L-Methionine + 5,6,7,8-Tetrahydrofolate  (cytosol)
   Genes: SEED_fig_6666666_304738_peg_2181 or SEED_fig_6666666_304738_peg_3504 or SEED_fig_6666666_304738_peg_542

5. Methionine adenosyltransferase, EC 2.5.1.6
   ATP + H2O + L-Methionine => S-Adenosyl-L-methionine + Phosphate + Diphosphate  (cytosol)
   Genes: SEED_fig_6666666_304738_peg_2035

6. Cytosine 5 methyltransferase, EC 2.1.1.37
   S-Adenosyl-L-methionine + Cytosine <=> S-Adenosyl-L-homocysteine + H+ + 5-Methylcytosine  (cytosol)
   Genes: SEED_fig_6666666_304738_peg_3700

7. Methionine g lyase, EC 4.4.1.11
   H2O + L-Methionine => 2-Oxobutanoate + Ammonium + Methanethiol  (cytosol)
   Genes: SEED_fig_6666666_304738_peg_515

8. Methionine oxidation (spontaneous)
   Hydrogen peroxide + L-Methionine => H2O + L-Methionine Sulfoxide  (cytosol)
   Genes: none (spontaneous)

9. L-methionine-S-oxide reductase, EC 1.8.4.14
   L-Methionine Sulfoxide + Reduced thioredoxin => H2O + L-Methionine + Oxidized thioredoxin  (cytosol)
   Genes: SEED_fig_6666666_304738_peg_1830 or SEED_fig_6666666_304738_peg_1888 or SEED_fig_6666666_304738_peg_3044 or SEED_fig_6666666_304738_peg_3352

10. Methionine oxidation 2 (spontaneous)
   Hydrogen peroxide + L-Methionine => H2O + L-methionine-R-sulfoxide  (cytosol)
   Genes: none (spontaneous)

11. L-methionine-R-sulfoxide reductase, EC 1.8.4.14
   L-methionine-R-sulfoxide + Reduced thioredoxin => H2O + L-Methionine + Oxidized thioredoxin  (cytosol)
   Genes: SEED_fig_6666666_304738_peg_1831 or SEED_fig_6666666_304738_peg_3044 or SEED_fig_6666666_304738_peg_3352 or (SEED_fig_6666666_304738_peg_1831 and SEED_fig_6666666_304738_peg_1888) or (SEED_fig_6666666_304738_peg_1831 and SEED_fig_6666666_304738_peg_3044)

12. METS, EC 2.1.1.13
   5-Methyltetrahydrofolate + L-Homocysteine => L-Methionine + 5,6,7,8-Tetrahydrofolate  (cytosol)
   Genes: SEED_fig_6666666_304738_peg_3504 or SEED_fig_6666666_304738_peg_542

13. Homoserine O-succinyltransferase, EC 2.3.1.46
   L-Homoserine + Succinyl-CoA => CoA + O-Succinyl-L-homoserine  (cytosol)

14. O-succinylhomoserine lyase (L-cysteine), EC 2.5.1.48
   L-Cysteine + O-Succinyl-L-homoserine => L-Cystathionine + H+ + Succinate  (cytosol)
   Genes: SEED_fig_6666666_304738_peg_515

15. Cystathionine b-lyase, EC 4.4.1.8
   L-Cystathionine + H2O => L-Homocysteine + Ammonium + Pyruvate  (cytosol)
   Genes: SEED_fig_6666666_304738_peg_1428

16. O succinylhomoserine lyase  elimination   reversible, EC 4.2.99.9
   H2O + O-Succinyl-L-homoserine => 2-Oxobutanoate + H+ + Ammonium + Succinate  (cytosol)
   Genes: SEED_fig_6666666_304738_peg_515